Vitamin B2 metabolism in Ruminococcaceae nov ERR1022317
Subsystem of AGORA2 Ruminococcaceae nov ERR1022317, a genome-scale metabolic model of Ruminococcaceae nov ERR1022317, version 2.01. It holds 9 reactions and 6 genes.

- D-ribulose 5-phosphate(2-) → 3,4-dihydroxy-2-butanone 4-phosphate + Formate + proton in the cytosol. 3,4-Dihydroxy-2-butanone-4-phosphate synthase (EC 4.1.99.12), encoded by ERR1022317.contigs.RAST.CDS.617 and ERR1022317.contigs.RAST.CDS.617.
- 4-(1-D-Ribitylamino)-5-aminouracil + 3,4-dihydroxy-2-butanone 4-phosphate → 6,7-Dimethyl-8-(1-D-ribityl)lumazine + 2 Water + hydrogenphosphate in the cytosol. riboflavin synthase (EC 2.5.1.9), encoded by ERR1022317.contigs.RAST.CDS.618.
- 2 6,7-Dimethyl-8-(1-D-ribityl)lumazine → 4-(1-D-Ribitylamino)-5-aminouracil + Riboflavin in the cytosol. riboflavin synthase (EC 2.5.1.9), encoded by ERR1022317.contigs.RAST.CDS.616.
- ATP + Riboflavin → ADP + FMN + proton in the cytosol. Riboflavin Kinase (EC 2.7.1.26), encoded by ERR1022317.contigs.RAST.CDS.900 and ERR1022317.contigs.RAST.CDS.900.
- ATP + FMN + proton → Flavin adenine dinucleotide oxidized + Diphosphate in the cytosol. FMN Adenylyltransferase (EC 2.7.7.2), encoded by ERR1022317.contigs.RAST.CDS.900 and ERR1022317.contigs.RAST.CDS.900.
- GTP + 3 Water → 2,5-Diamino-6-hydroxy-4-(5-phosphoribosylamino)-pyrimidine + Formate + 2 proton + Diphosphate in the cytosol. GTP cyclohydrolase II (EC 3.5.4.25), encoded by ERR1022317.contigs.RAST.CDS.617.
- 2,5-Diamino-6-hydroxy-4-(5-phosphoribosylamino)-pyrimidine + Water + proton → 5-Amino-6-(5-phosphoribosylamino)uracil + Ammonium in the cytosol. diaminohydroxyphosphoribosylaminopyrimidine deaminase (EC 3.5.4.26), encoded by ERR1022317.contigs.RAST.CDS.615 and ERR1022317.contigs.RAST.CDS.615.
- 5-Amino-6-(5-phosphoribosylamino)uracil + proton + Nicotinamide adenine dinucleotide phosphate - reduced → 5-Amino-6-(5-phosphoribitylamino)uracil + Nicotinamide adenine dinucleotide phosphate in the cytosol. 5-amino-6-(5-phosphoribosylamino)uracil reductase (EC 1.1.1.193), encoded by ERR1022317.contigs.RAST.CDS.615.
- ATP + GTP → AMP + Guanosine 3-diphosphate 5-triphosphate + proton in the cytosol. GTP diphosphokinase (EC 2.7.6.5), encoded by ERR1022317.contigs.RAST.CDS.1405.

Genes: ERR1022317.contigs.RAST.CDS.615, ERR1022317.contigs.RAST.CDS.617, ERR1022317.contigs.RAST.CDS.900, ERR1022317.contigs.RAST.CDS.1405, ERR1022317.contigs.RAST.CDS.618, ERR1022317.contigs.RAST.CDS.616